One subsystem of Roseibacterium-elongatum (paromita98/RECONSTRUCTION-OF-GENOME-SCALE-METABOLIC-MODEL), a genome-scale metabolic model of Roseicyclus elongatus: 3 reactions.

1. rxn03721, EC 3.1.8.1
   H2O + DNTP <-> H+ + PNP + DETP  (cytosol)

2. rxn03837, EC 3.1.8.1
   H2O + Paraoxon <-> H+ + PNP + Diethylphosphoric acid  (cytosol)

3. rxn11584, EC 3.1.8.1
   H2O + Aryl dialkyl phosphate <-> H+ + Phenol + Dialkyl phosphate  (cytosol)

Subsystem: parathion degradation